Biosynthesis of secondary metabolites - Burkholderia gladioli ATCC 10248 (part 3 of 3)
KEGG pathway bgo01110
Organism: Burkholderia gladioli ATCC 10248 (Prokaryotes > Bacteria > Betaproteobacteria > Burkholderia)
Projected from a reference pathway through KEGG orthologs, so not all of it need apply to this organism.

Further reactions
  N-Acetyl-L-glutamate 5-semialdehyde <=> N-Acetyl-L-glutamate 5-phosphate. N-Acetyl-L-glutamate 5-semialdehyde + Orthophosphate + NADP+ <=> N-Acetyl-L-glutamate 5-phosphate + NADPH + H+ (R03443, EC 1.2.1.38). Catalysed by N-acetyl-gamma-glutamyl-phosphate reductase: argC (BM43_1643).
  S-Adenosylmethioninamine + Putrescine <=> Spermidine. S-Adenosylmethioninamine + Putrescine <=> 5'-Methylthioadenosine + Spermidine (R01920, EC 2.5.1.16). Catalysed by spermidine synthase: BM43_1961.
  L-Ornithine <=> L-Proline. L-Ornithine <=> L-Proline + Ammonia (R00671, EC 4.3.1.12). Catalysed by ornithine cyclodeaminase: BM43_2894, BM43_4121, BM43_6554.
  sn-Glycerol 3-phosphate <=> Glycerone phosphate. sn-Glycerol 3-phosphate + NAD+ <=> Glycerone phosphate + NADH + H+ (R00842, EC 1.1.1.94). Catalysed by glycerol-3-phosphate dehydrogenase (NAD(P)+): BM43_1050.
  sn-Glycerol 3-phosphate <=> Glycerone phosphate. sn-Glycerol 3-phosphate + NADP+ <=> Glycerone phosphate + NADPH + H+ (R00844, EC 1.1.1.94). Catalysed by glycerol-3-phosphate dehydrogenase (NAD(P)+): BM43_1050.
  sn-Glycerol 3-phosphate <=> Glycerone phosphate. sn-Glycerol 3-phosphate + FAD <=> Glycerone phosphate + FADH2 (R00848, EC 1.1.5.3). Catalysed by glycerol-3-phosphate dehydrogenase: BM43_892.
  sn-Glycerol 3-phosphate <=> 1-Acyl-sn-glycerol 3-phosphate. Acyl phosphate + sn-Glycerol 3-phosphate <=> 1-Acyl-sn-glycerol 3-phosphate + Orthophosphate (R12241, EC 2.3.1.275). Catalysed by acyl phosphate:glycerol-3-phosphate acyltransferase: plsY (BM43_761).
  D-Ribulose 5-phosphate <=> D-Xylulose 5-phosphate (R01529, EC 5.1.3.1). Catalysed by ribulose-phosphate 3-epimerase: rpe (BM43_1864).
  2-Polyprenyl-6-methoxyphenol <=> 2-Polyprenyl-6-methoxy-1,4-benzoquinone. 2-Polyprenyl-6-methoxyphenol + Oxygen <=> 2-Polyprenyl-6-methoxy-1,4-benzoquinone + H2O (R08773, EC 1.14.13.-). Catalysed by 2-octaprenyl-6-methoxyphenol hydroxylase: BM43_2010.
  2-Polyprenyl-6-methoxy-1,4-benzoquinone <=> 2-Polyprenyl-3-methyl-6-methoxy-1,4-benzoquinone. 2-Polyprenyl-6-methoxy-1,4-benzoquinone + S-Adenosyl-L-methionine <=> 2-Polyprenyl-3-methyl-6-methoxy-1,4-benzoquinone + S-Adenosyl-L-homocysteine (R08774). Catalysed by demethylmenaquinone methyltransferase / 2-methoxy-6-polyprenyl-1,4-benzoquinol methylase: BM43_936.
  2-Polyprenyl-3-methyl-6-methoxy-1,4-benzoquinone <=> 2-Polyprenyl-3-methyl-5-hydroxy-6-methoxy-1,4-benzoquinone. 2-Polyprenyl-3-methyl-6-methoxy-1,4-benzoquinone + Reduced acceptor + Oxygen <=> 2-Polyprenyl-3-methyl-5-hydroxy-6-methoxy-1,4-benzoquinone + Acceptor + H2O (R08775, EC 1.14.13.-). Catalysed by 3-demethoxyubiquinol 3-hydroxylase: BM43_1880.
  D-Fructose 1,6-bisphosphate <=> Glycerone phosphate + D-Glyceraldehyde 3-phosphate (R01068, EC 4.1.2.13). Catalysed by fructose-bisphosphate aldolase, class II: fba (BM43_820).
  D-Glyceraldehyde 3-phosphate <=> Glycerone phosphate (R01015, EC 5.3.1.1). Catalysed by triosephosphate isomerase (TIM): tpiA (BM43_389).
  D-Glyceraldehyde 3-phosphate <=> 3-Phospho-D-glyceroyl phosphate. D-Glyceraldehyde 3-phosphate + Orthophosphate + NAD+ <=> 3-Phospho-D-glyceroyl phosphate + NADH + H+ (R01061, EC 1.2.1.12). Catalysed by glyceraldehyde 3-phosphate dehydrogenase (phosphorylating): gap (BM43_1963).
  D-Glyceraldehyde 3-phosphate + D-Fructose 6-phosphate <=> D-Erythrose 4-phosphate + D-Xylulose 5-phosphate. D-Fructose 6-phosphate + D-Glyceraldehyde 3-phosphate <=> D-Erythrose 4-phosphate + D-Xylulose 5-phosphate (R01067, EC 2.2.1.1). Catalysed by transketolase: tkt (BM43_1962), BM43_2772, BM43_2773, BM43_2806, BM43_2807, tkt (BM43_5315).
  D-Glyceraldehyde 3-phosphate + Sedoheptulose 7-phosphate <=> D-Xylulose 5-phosphate + D-Ribose 5-phosphate. Sedoheptulose 7-phosphate + D-Glyceraldehyde 3-phosphate <=> D-Ribose 5-phosphate + D-Xylulose 5-phosphate (R01641, EC 2.2.1.1). Catalysed by transketolase: tkt, BM43_2772, BM43_2773, BM43_2806, BM43_2807.
  D-Ribose 5-phosphate <=> 5-Phospho-alpha-D-ribose 1-diphosphate. ATP + D-Ribose 5-phosphate <=> AMP + 5-Phospho-alpha-D-ribose 1-diphosphate (R01049, EC 2.7.6.1). Catalysed by ribose-phosphate pyrophosphokinase: prs (BM43_1004).
  D-Ribose 5-phosphate <=> D-Ribulose 5-phosphate (R01056, EC 5.3.1.6). Catalysed by ribose 5-phosphate isomerase A: rpiA (BM43_3139).
  D-Glyceraldehyde 3-phosphate + Sedoheptulose 7-phosphate <=> D-Erythrose 4-phosphate + D-Fructose 6-phosphate. Sedoheptulose 7-phosphate + D-Glyceraldehyde 3-phosphate <=> D-Erythrose 4-phosphate + D-Fructose 6-phosphate (R08575, EC 2.2.1.2). Catalysed by transaldolase: tal (BM43_538).
  D-Fructose 6-phosphate <=> D-Fructose 1,6-bisphosphate. D-Fructose 1,6-bisphosphate + H2O <=> D-Fructose 6-phosphate + Orthophosphate (R00762, EC 3.1.3.11). Catalysed by fructose-1,6-bisphosphatase I: BM43_2304.
  L-2-Aminoadipate <=> 2-Oxoadipate. L-2-Aminoadipate + 2-Oxoglutarate <=> 2-Oxoadipate + L-Glutamate (R01939, EC 2.6.1.39). Catalysed by 2-aminoadipate transaminase: BM43_549, BM43_6172.
  2-Oxoadipate <=> Glutaryl-CoA. 2-Oxoadipate + CoA + NAD+ <=> Glutaryl-CoA + CO2 + NADH + H+ (R01933, EC 1.2.1.-). Catalysed by dihydrolipoyl dehydrogenase: lpdA, lpdV; 2-oxoglutarate dehydrogenase E2 component (dihydrolipoamide succinyltransferase): sucB.
  Glutaryl-CoA <=> Crotonoyl-CoA. Glutaryl-CoA + Electron-transferring flavoprotein <=> Crotonoyl-CoA + Reduced electron-transferring flavoprotein + CO2 (R02488, EC 1.3.8.6). Catalysed by glutaryl-CoA dehydrogenase: BM43_2131.
  Indole <=> L-Tryptophan. L-Serine + Indole <=> L-Tryptophan + H2O (R00674, EC 4.2.1.20). Catalysed by tryptophan synthase alpha chain: trpA; tryptophan synthase beta chain: trpB.
  Urea <=> Urea-1-carboxylate. ATP + Urea + HCO3- <=> ADP + Orthophosphate + Urea-1-carboxylate (R00774, EC 6.3.4.6). Catalysed by urea/guanidine carboxylase: BM43_148, uca (BM43_6293).
  Urea-1-carboxylate <=> CO2. Urea-1-carboxylate + H2O <=> 2 CO2 + 2 Ammonia (R00005, EC 3.5.1.54). Catalysed by allophanate hydrolase: atzF (BM43_112).
  L-Arginine <=> Agmatine. L-Arginine <=> Agmatine + CO2 (R00566, EC 4.1.1.19). Catalysed by arginine decarboxylase: BM43_625.
  Agmatine <=> Putrescine. Agmatine + H2O <=> Putrescine + Urea (R01157, EC 3.5.3.11). Catalysed by agmatinase: BM43_6126.
  Agmatine <=> N-Carbamoylputrescine. Agmatine + H2O <=> N-Carbamoylputrescine + Ammonia (R01416, EC 3.5.3.12). Catalysed by agmatine deiminase: BM43_2608.
  Prephenate <=> 3-(4-Hydroxyphenyl)pyruvate. Prephenate + NAD+ <=> 3-(4-Hydroxyphenyl)pyruvate + CO2 + NADH + H+ (R01728, EC 1.3.1.12). Catalysed by prephenate dehydrogenase: BM43_2338.
  Isocitrate <=> Oxalosuccinate. Isocitrate + NADP+ <=> Oxalosuccinate + NADPH + H+ (R01899, EC 1.1.1.42). Catalysed by isocitrate dehydrogenase: BM43_726, icd (BM43_727).
  Oxalosuccinate <=> 2-Oxoglutarate. Oxalosuccinate <=> 2-Oxoglutarate + CO2 (R00268, EC 1.1.1.42). Catalysed by isocitrate dehydrogenase: BM43_726, icd.
  (S)-Malate <=> Fumarate. (S)-Malate <=> Fumarate + H2O (R01082, EC 4.2.1.2). Catalysed by fumarate hydratase, class I: BM43_324; fumarate hydratase subunit alpha: BM43_3924; fumarate hydratase subunit beta: BM43_3923; fumarate hydratase, class II: fumC (BM43_2389).
  D-Glucose 1-phosphate <=> alpha-D-Glucose 6-phosphate (R00959, EC 5.4.2.2). Catalysed by phosphomannomutase / phosphoglucomutase: BM43_2191.
  alpha-D-Glucose 6-phosphate <=> beta-D-Glucose 6-phosphate (R02739, EC 5.3.1.9). Catalysed by glucose-6-phosphate isomerase: BM43_3705.
  beta-D-Glucose 6-phosphate <=> D-Glucono-1,5-lactone 6-phosphate. beta-D-Glucose 6-phosphate + NADP+ <=> D-Glucono-1,5-lactone 6-phosphate + NADPH + H+ (R02736, EC 1.1.1.363, 1.1.1.49). Catalysed by glucose-6-phosphate 1-dehydrogenase: zwf (BM43_2260), zwf (BM43_3783), zwf (BM43_5244).
  D-Glucono-1,5-lactone 6-phosphate <=> 6-Phospho-D-gluconate. D-Glucono-1,5-lactone 6-phosphate + H2O <=> 6-Phospho-D-gluconate (R02035, EC 3.1.1.31). Catalysed by 6-phosphogluconolactonase: pgl (BM43_2259); 6-phosphogluconolactonase: BM43_267, BM43_2906, BM43_3417, BM43_3991, BM43_4356, BM43_4827, BM43_525, BM43_6102.
  6-Phospho-D-gluconate <=> D-Ribulose 5-phosphate. 6-Phospho-D-gluconate + NADP+ <=> D-Ribulose 5-phosphate + CO2 + NADPH + H+ (R01528, EC 1.1.1.44). Catalysed by 6-phosphogluconate dehydrogenase: gnd (BM43_5564).
  6-Phospho-D-gluconate <=> D-Ribulose 5-phosphate. 6-Phospho-D-gluconate + NAD+ <=> D-Ribulose 5-phosphate + CO2 + NADH + H+ (R10221, EC 1.1.1.343). Catalysed by 6-phosphogluconate dehydrogenase: gnd.
  beta-D-Glucose 6-phosphate <=> D-Glucono-1,5-lactone 6-phosphate. beta-D-Glucose 6-phosphate + NAD+ <=> D-Glucono-1,5-lactone 6-phosphate + NADH + H+ (R10907, EC 1.1.1.363). Catalysed by glucose-6-phosphate 1-dehydrogenase: zwf.
  alpha-D-Glucose 6-phosphate <=> beta-D-Fructose 6-phosphate (R02740, EC 5.3.1.9). Catalysed by glucose-6-phosphate isomerase: BM43_3705.
  alpha-D-Glucose 6-phosphate <=> D-Fructose 6-phosphate (R13199, EC 5.3.1.9). Catalysed by glucose-6-phosphate isomerase: BM43_3705.
  D-Glucose 1-phosphate <=> D-Glucose 6-phosphate (R08639, EC 5.4.2.2). Catalysed by phosphomannomutase / phosphoglucomutase: BM43_2191.
  D-Glucose 6-phosphate <=> D-Glucose. ATP + D-Glucose <=> ADP + D-Glucose 6-phosphate (R00299, EC 2.7.1.2). Catalysed by glucokinase: glk (BM43_2258).
  D-Glucono-1,5-lactone <=> D-Gluconic acid. D-Glucono-1,5-lactone + H2O <=> D-Gluconic acid (R01519, EC 3.1.1.17). Catalysed by gluconolactonase: BM43_2735, BM43_6422.
  D-Gluconic acid <=> 6-Phospho-D-gluconate. ATP + D-Gluconic acid <=> ADP + 6-Phospho-D-gluconate (R01737, EC 2.7.1.12). Catalysed by gluconokinase: BM43_1982, BM43_4071.
  D-Glucose <=> D-Glucono-1,5-lactone. D-Glucose + Ubiquinone <=> D-Glucono-1,5-lactone + Ubiquinol (R06620, EC 1.1.5.2). Catalysed by quinoprotein glucose dehydrogenase: BM43_5051.
  D-Glucose 6-phosphate <=> D-Fructose 6-phosphate (R00771, EC 5.3.1.9). Catalysed by glucose-6-phosphate isomerase: BM43_3705.
  1D-myo-Inositol 3-phosphate <=> myo-Inositol. 1D-myo-Inositol 3-phosphate + H2O <=> myo-Inositol + Orthophosphate (R01187, EC 3.1.3.25). Catalysed by myo-inositol-1(or 4)-monophosphatase: BM43_111, BM43_7110.
  myo-Inositol <=> 2,4,6/3,5-Pentahydroxycyclohexanone. myo-Inositol + NAD+ <=> 2,4,6/3,5-Pentahydroxycyclohexanone + NADH + H+ (R01183, EC 1.1.1.18). Catalysed by myo-inositol 2-dehydrogenase / D-chiro-inositol 1-dehydrogenase: BM43_2968, BM43_2969.
  Starch <=> Maltose + Dextrin. Starch <=> Dextrin + Maltose (R02112, EC 3.2.1.1). Catalysed by maltose alpha-D-glucosyltransferase / alpha-amylase: treS (BM43_4567).
  Maltodextrin <=> Maltose. Maltodextrin + H2O <=> Maltose (R11262, EC 3.2.1.1). Catalysed by maltose alpha-D-glucosyltransferase / alpha-amylase: treS.
  alpha,alpha-Trehalose <=> D-Glucose. alpha,alpha-Trehalose + H2O <=> 2 D-Glucose (R00010, EC 3.2.1.28). Catalysed by alpha,alpha-trehalase: BM43_6008.
  L-Homoserine <=> O-Succinyl-L-homoserine. Succinyl-CoA + L-Homoserine <=> CoA + O-Succinyl-L-homoserine (R01777, EC 2.3.1.46). Catalysed by homoserine O-acetyltransferase/O-succinyltransferase: metX (BM43_1321), BM43_5254.
  Succinate <=> Succinyl-CoA. ATP + Succinate + CoA <=> ADP + Orthophosphate + Succinyl-CoA (R00405, EC 6.2.1.5). Catalysed by succinyl-CoA synthetase alpha subunit: sucD (BM43_838); succinyl-CoA synthetase beta subunit: sucC (BM43_839).
  Succinate <=> Fumarate. Quinone + Succinate <=> Hydroquinone + Fumarate (R02164, EC 1.3.5.1). Catalysed by succinate dehydrogenase flavoprotein subunit: sdhA (BM43_5548); succinate dehydrogenase iron-sulfur subunit: BM43_5547; succinate dehydrogenase cytochrome b subunit: sdhC (BM43_5550); succinate dehydrogenase membrane anchor subunit: sdhD (BM43_5549).
  Succinate <=> Succinyl-CoA. Succinyl-CoA + Acetate <=> Acetyl-CoA + Succinate (R10343, EC 2.8.3.18). Catalysed by succinyl-CoA:acetate CoA-transferase: BM43_5363.
  L-Threonine <=> Glycine. L-Threonine <=> Glycine + Acetaldehyde (R00751, EC 4.1.2.48). Catalysed by threonine aldolase: ltaA (BM43_1206), ltaA (BM43_2873), BM43_4866, psald (BM43_5541), ltaE (BM43_6580).
  L-Threonine <=> 2-Oxobutanoate. L-Threonine <=> 2-Oxobutanoate + Ammonia (R00996, EC 4.3.1.19). Catalysed by threonine dehydratase: psdht, ilvA, BM43_6207.
  Penicillin <=> 6-Aminopenicillanate. Penicillin + H2O <=> Carboxylate + 6-Aminopenicillanate (R02170, EC 3.5.1.11). Catalysed by penicillin G amidase: BM43_2877.
  Penicillin <=> Penicilloic acid. Penicillin + H2O <=> Penicilloic acid (R06363, EC 3.5.2.6). Catalysed by beta-lactamase class A: BM43_2788, bla (BM43_3975), bla (BM43_4871).
  Fe-coproporphyrin III <=> Coproporphyrin III. Fe-coproporphyrin III + 2 H+ <=> Coproporphyrin III + Fe2+ (R11329, EC 4.99.1.9). Catalysed by protoporphyrin/coproporphyrin ferrochelatase: hemH.
  Aminofructose 6-phosphate <=> Iminoerythrose 4-phosphate. Aminofructose 6-phosphate + D-Ribose 5-phosphate <=> Iminoerythrose 4-phosphate + Sedoheptulose 7-phosphate (R06590, EC 2.2.1.1). Catalysed by transketolase: tkt, BM43_2772, BM43_2773, BM43_2806, BM43_2807.
  AMP <=> ADP. ATP + AMP <=> 2 ADP (R00127, EC 2.7.4.3). Catalysed by adenylate kinase: adk (BM43_752).
  IMP <=> 1-(5'-Phosphoribosyl)-5-formamido-4-imidazolecarboxamide. IMP + H2O <=> 1-(5'-Phosphoribosyl)-5-formamido-4-imidazolecarboxamide (R01127, EC 3.5.4.10). Catalysed by phosphoribosylaminoimidazolecarboxamide formyltransferase / IMP cyclohydrolase: purH (BM43_2007).
  IMP <=> Xanthosine 5'-phosphate. IMP + NAD+ + H2O <=> Xanthosine 5'-phosphate + NADH + H+ (R01130, EC 1.1.1.205). Catalysed by IMP dehydrogenase: guaB (BM43_3830).
  Xanthosine 5'-phosphate <=> Xanthine. Xanthosine 5'-phosphate + Diphosphate <=> Xanthine + 5-Phospho-alpha-D-ribose 1-diphosphate (R02142, EC 2.4.2.8). Catalysed by hypoxanthine phosphoribosyltransferase: BM43_1919.
  Xanthosine 5'-phosphate <=> Xanthosine. Xanthosine 5'-phosphate + H2O <=> Xanthosine + Orthophosphate (R02719, EC 3.1.3.5). Catalysed by 5'/3'-nucleotidase: surE (BM43_3618), surE (BM43_744).
  Xanthosine <=> Xanthine. Xanthosine + H2O <=> Xanthine + D-Ribose (R02143, EC 3.2.2.1). Catalysed by purine nucleosidase: BM43_1629.
  L-Asparagine <=> L-Aspartate. L-Asparagine + H2O <=> L-Aspartate + Ammonia (R00485, EC 3.5.1.1, 3.5.1.38). Catalysed by L-asparaginase: BM43_3671, BM43_3985, BM43_5303; glutamin-(asparagin-)ase: ansB.
  Sulfate <=> Adenylyl sulfate. ATP + Sulfate <=> Diphosphate + Adenylyl sulfate (R00529, EC 2.7.7.4). Catalysed by sulfate adenylyltransferase subunit 1: cysN (BM43_2813), cysN (BM43_666); sulfate adenylyltransferase subunit 2: cysD (BM43_2812), cysD (BM43_667).
  L-Asparagine <=> L-Aspartate. ATP + L-Aspartate + L-Glutamine + H2O <=> AMP + Diphosphate + L-Asparagine + L-Glutamate (R00578, EC 6.3.5.4). Catalysed by asparagine synthase (glutamine-hydrolysing): asnB (BM43_4528), asnB (BM43_6273).
  N-Acetylornithine <=> L-Ornithine. N-Acetylornithine + H2O <=> Acetate + L-Ornithine (R00669, EC 3.5.1.16). Catalysed by acetylornithine deacetylase: argE (BM43_3740), argE (BM43_6122), argE (BM43_6256).
  Ethanol <=> Acetaldehyde. Ethanol + NADP+ <=> Acetaldehyde + NADPH + H+ (R00746, EC 1.1.1.2). Catalysed by alcohol dehydrogenase (NADP+): BM43_1327.
  Ethanol <=> Acetaldehyde. Ethanol + NAD+ <=> Acetaldehyde + NADH + H+ (R00754, EC 1.1.1.1). Catalysed by S-(hydroxymethyl)glutathione dehydrogenase / alcohol dehydrogenase: BM43_801; alcohol dehydrogenase: BM43_4451.
  5-Phosphoribosylamine <=> 5-Phospho-alpha-D-ribose 1-diphosphate. 5-Phosphoribosylamine + Diphosphate + L-Glutamate <=> L-Glutamine + 5-Phospho-alpha-D-ribose 1-diphosphate + H2O (R01072, EC 2.4.2.14). Catalysed by amidophosphoribosyltransferase: purF (BM43_5524).
  L-Leucine <=> 4-Methyl-2-oxopentanoate. L-Leucine + 2-Oxoglutarate <=> 4-Methyl-2-oxopentanoate + L-Glutamate (R01090, EC 2.6.1.42). Catalysed by branched-chain amino acid aminotransferase: ilvE.
  Butanoyl-CoA <=> Crotonoyl-CoA. Butanoyl-CoA + NAD+ <=> Crotonoyl-CoA + NADH + H+ (R01171, EC 1.3.1.44). Catalysed by enoyl-[acyl-carrier protein] reductase / trans-2-enoyl-CoA reductase (NAD+): BM43_6471.
  Butanoyl-CoA <=> Crotonoyl-CoA. Butanoyl-CoA + FAD <=> FADH2 + Crotonoyl-CoA (R01175, EC 1.3.8.7). Catalysed by acyl-CoA dehydrogenase: BM43_2916, BM43_365, BM43_5706, BM43_5880, BM43_78.
  alpha-D-Glucose <=> beta-D-Glucose (R01602, EC 5.1.3.3). Catalysed by aldose 1-epimerase: BM43_1950, BM43_2945, BM43_3723, BM43_6973.
  beta-D-Glucose <=> beta-D-Glucose 6-phosphate. ATP + beta-D-Glucose <=> ADP + beta-D-Glucose 6-phosphate (R01600, EC 2.7.1.2). Catalysed by glucokinase: glk.
  beta-D-Glucose <=> beta-D-Glucose 6-phosphate. Polyphosphate + beta-D-Glucose <=> Polyphosphate + beta-D-Glucose 6-phosphate (R02187, EC 2.7.1.63). Catalysed by polyphosphate glucokinase: BM43_5245.
  Apo-[acyl-carrier protein] <=> Acyl-carrier protein. CoA + Apo-[acyl-carrier protein] <=> Adenosine 3',5'-bisphosphate + Acyl-carrier protein (R01625, EC 2.7.8.7). Catalysed by holo-[acyl-carrier protein] synthase: acpS (BM43_2438).
  alpha-D-Glucose <=> alpha-D-Glucose 6-phosphate. ATP + alpha-D-Glucose <=> ADP + alpha-D-Glucose 6-phosphate (R01786, EC 2.7.1.2). Catalysed by glucokinase: glk.
  alpha-D-Glucose <=> alpha-D-Glucose 6-phosphate. Polyphosphate + alpha-D-Glucose <=> Polyphosphate + alpha-D-Glucose 6-phosphate (R02189, EC 2.7.1.63). Catalysed by polyphosphate glucokinase: BM43_5245.
  N-Acetylornithine <=> N-Acetyl-L-glutamate 5-semialdehyde. N-Acetylornithine + 2-Oxoglutarate <=> N-Acetyl-L-glutamate 5-semialdehyde + L-Glutamate (R02283, EC 2.6.1.11). Catalysed by acetylornithine/N-succinyldiaminopimelate aminotransferase: BM43_692.
  Prunasin <=> Mandelonitrile. Prunasin + H2O <=> Mandelonitrile + D-Glucose (R02558, EC 3.2.1.21). Catalysed by beta-glucosidase: BM43_4113, BM43_6329.
  Prunasin <=> Amygdalin. Prunasin + D-Glucose <=> Amygdalin + H2O (R02985, EC 3.2.1.21). Catalysed by beta-glucosidase: BM43_4113, BM43_6329.
  (S)-3-Hydroxybutanoyl-CoA <=> Crotonoyl-CoA. (S)-3-Hydroxybutanoyl-CoA <=> Crotonoyl-CoA + H2O (R03026, EC 4.2.1.150, 4.2.1.17). Catalysed by enoyl-CoA hydratase: BM43_1871, BM43_5782; short-chain-enoyl-CoA hydratase: BM43_3996, BM43_6059.
  (S)-2-Methylbutanoyl-CoA <=> 2-Methylbut-2-enoyl-CoA. (S)-2-Methylbutanoyl-CoA + Acceptor <=> 2-Methylbut-2-enoyl-CoA + Reduced acceptor (R03172, EC 1.3.8.7). Catalysed by acyl-CoA dehydrogenase: BM43_2916, BM43_365, BM43_5706, BM43_5880, BM43_78.
  Links (S)-2-Methylbutanoyl-CoA and CoA. (S)-2-Methylbutanoyl-CoA + Enzyme N6-(dihydrolipoyl)lysine <=> CoA + [Dihydrolipoyllysine-residue (2-methylpropanoyl)transferase] S-(2-methylbutanoyl)dihydrolipoyllysine (R03174, EC 2.3.1.168). Catalysed by 2-oxoisovalerate dehydrogenase E2 component (dihydrolipoyl transacylase): bkdB (BM43_7061).
  5-Phosphoribosylamine <=> 5'-Phosphoribosylglycinamide. ATP + 5-Phosphoribosylamine + Glycine <=> ADP + Orthophosphate + 5'-Phosphoribosylglycinamide (R04144, EC 6.3.4.13). Catalysed by phosphoribosylamine---glycine ligase: purD (BM43_432).
  5'-Phosphoribosylglycinamide <=> 5'-Phosphoribosyl-N-formylglycinamide. 10-Formyltetrahydrofolate + 5'-Phosphoribosylglycinamide <=> Tetrahydrofolate + 5'-Phosphoribosyl-N-formylglycinamide (R04325, EC 2.1.2.2). Catalysed by phosphoribosylglycinamide formyltransferase 1: purN (BM43_710).
  5'-Phosphoribosyl-N-formylglycinamide <=> 2-(Formamido)-N1-(5'-phosphoribosyl)acetamidine. ATP + 5'-Phosphoribosyl-N-formylglycinamide + L-Glutamine + H2O <=> ADP + Orthophosphate + 2-(Formamido)-N1-(5'-phosphoribosyl)acetamidine + L-Glutamate (R04463, EC 6.3.5.3). Catalysed by phosphoribosylformylglycinamidine synthase: purL (BM43_3702).
  2-(Formamido)-N1-(5'-phosphoribosyl)acetamidine <=> Aminoimidazole ribotide. ATP + 2-(Formamido)-N1-(5'-phosphoribosyl)acetamidine <=> ADP + Orthophosphate + Aminoimidazole ribotide (R04208, EC 6.3.3.1). Catalysed by phosphoribosylformylglycinamidine cyclo-ligase: purM (BM43_2074).
  Aminoimidazole ribotide <=> 5-Carboxyamino-1-(5-phospho-D-ribosyl)imidazole. ATP + Aminoimidazole ribotide + HCO3- <=> ADP + Orthophosphate + 5-Carboxyamino-1-(5-phospho-D-ribosyl)imidazole (R07404, EC 6.3.4.18). Catalysed by 5-(carboxyamino)imidazole ribonucleotide synthase: purK (BM43_817).
  5-Carboxyamino-1-(5-phospho-D-ribosyl)imidazole <=> 1-(5-Phospho-D-ribosyl)-5-amino-4-imidazolecarboxylate (R07405, EC 5.4.99.18). Catalysed by 5-(carboxyamino)imidazole ribonucleotide mutase: purE (BM43_818).
  1-(5-Phospho-D-ribosyl)-5-amino-4-imidazolecarboxylate <=> 1-(5'-Phosphoribosyl)-5-amino-4-(N-succinocarboxamide)-imidazole. ATP + 1-(5-Phospho-D-ribosyl)-5-amino-4-imidazolecarboxylate + L-Aspartate <=> ADP + Orthophosphate + 1-(5'-Phosphoribosyl)-5-amino-4-(N-succinocarboxamide)-imidazole (R04591, EC 6.3.2.6). Catalysed by phosphoribosylaminoimidazole-succinocarboxamide synthase: purC (BM43_819).
  1-(5'-Phosphoribosyl)-5-amino-4-(N-succinocarboxamide)-imidazole <=> 1-(5'-Phosphoribosyl)-5-amino-4-imidazolecarboxamide. 1-(5'-Phosphoribosyl)-5-amino-4-(N-succinocarboxamide)-imidazole <=> Fumarate + 1-(5'-Phosphoribosyl)-5-amino-4-imidazolecarboxamide (R04559, EC 4.3.2.2). Catalysed by adenylosuccinate lyase: purB (BM43_1983).
  1-(5'-Phosphoribosyl)-5-amino-4-imidazolecarboxamide <=> 1-(5'-Phosphoribosyl)-5-formamido-4-imidazolecarboxamide. 10-Formyltetrahydrofolate + 1-(5'-Phosphoribosyl)-5-amino-4-imidazolecarboxamide <=> Tetrahydrofolate + 1-(5'-Phosphoribosyl)-5-formamido-4-imidazolecarboxamide (R04560, EC 2.1.2.3). Catalysed by phosphoribosylaminoimidazolecarboxamide formyltransferase / IMP cyclohydrolase: purH.
  5'-Phosphoribosylglycinamide <=> 5'-Phosphoribosyl-N-formylglycinamide. Formate + ATP + 5'-Phosphoribosylglycinamide <=> ADP + Orthophosphate + 5'-Phosphoribosyl-N-formylglycinamide (R06974, EC 6.3.1.21). Catalysed by phosphoribosylglycinamide formyltransferase 2: purT (BM43_522).
  (2S,3S)-3-Hydroxy-2-methylbutanoyl-CoA <=> 2-Methylbut-2-enoyl-CoA. (2S,3S)-3-Hydroxy-2-methylbutanoyl-CoA <=> 2-Methylbut-2-enoyl-CoA + H2O (R04204, EC 4.2.1.17). Catalysed by enoyl-CoA hydratase: BM43_1871, BM43_5782.
  2-Octaprenyl-6-methoxy-1,4-benzoquinone <=> 2-Octaprenyl-3-methyl-6-methoxy-1,4-benzoquinone. 2-Octaprenyl-6-methoxy-1,4-benzoquinone + S-Adenosyl-L-methionine <=> 2-Octaprenyl-3-methyl-6-methoxy-1,4-benzoquinone + S-Adenosyl-L-homocysteine (R04990). Catalysed by demethylmenaquinone methyltransferase / 2-methoxy-6-polyprenyl-1,4-benzoquinol methylase: BM43_936.
  2-Octaprenyl-3-methyl-5-hydroxy-6-methoxy-1,4-benzoquinone <=> Ubiquinone-8. 2-Octaprenyl-3-methyl-5-hydroxy-6-methoxy-1,4-benzoquinone + S-Adenosyl-L-methionine <=> Ubiquinone-8 + S-Adenosyl-L-homocysteine (R05614, EC 2.1.1.64). Catalysed by 2-polyprenyl-6-hydroxyphenyl methylase / 3-demethylubiquinone-9 3-methyltransferase: ubiG.
  3,5-Dihydroxy-phenylglycine <=> 3,5-Dihydroxyphenylglyoxylate. 3,5-Dihydroxy-phenylglycine + 2-Oxoglutarate <=> 3,5-Dihydroxyphenylglyoxylate + L-Glutamate (R06634, EC 2.6.1.103). Catalysed by (S)-3,5-dihydroxyphenylglycine transaminase: BM43_2883.
  Diplopterol <=> Squalene. Squalene + H2O <=> Diplopterol (R07323, EC 4.2.1.129). Catalysed by squalene-hopene/tetraprenyl-beta-curcumene cyclase: shc (BM43_6721), shc (BM43_7081).
  Ethanol <=> Acetaldehyde. Ethanol + Ubiquinone <=> Acetaldehyde + Ubiquinol (R09479, EC 1.1.5.5). Catalysed by alcohol dehydrogenase (quinone), cytochrome c subunit: BM43_4681, BM43_7236.
  dTDP-6-deoxy-beta-L-talose <=> dTDP-L-rhamnose (R10279, EC 5.1.3.25). Catalysed by dTDP-L-rhamnose 4-epimerase: BM43_5413.
  UDP-glucose <=> D-Glucose 1-phosphate. UTP + D-Glucose 1-phosphate <=> Diphosphate + UDP-glucose (R00289, EC 2.7.7.9). Catalysed by UTP--glucose-1-phosphate uridylyltransferase: galU (BM43_2978), galU (BM43_4413), galU (BM43_5409), galU (BM43_5513).
  UDP-glucose <=> Amylose. UDP-glucose + Amylose <=> UDP + Amylose (R00292, EC 2.4.1.11). Catalysed by glycogen synthase: BM43_7204.
  D-Fructose <=> D-Fructose 6-phosphate. ATP + D-Fructose <=> ADP + D-Fructose 6-phosphate (R00760, EC 2.7.1.4). Catalysed by fructokinase: BM43_1175, BM43_794.
  UDP-glucose <=> alpha,alpha'-Trehalose 6-phosphate. UDP-glucose + alpha-D-Glucose 6-phosphate <=> UDP + alpha,alpha'-Trehalose 6-phosphate (R02737, EC 2.4.1.15). Catalysed by trehalose 6-phosphate synthase: otsA (BM43_2463), otsA (BM43_5728), otsA (BM43_591), otsA (BM43_5941).
  alpha,alpha'-Trehalose 6-phosphate <=> alpha,alpha-Trehalose. alpha,alpha'-Trehalose 6-phosphate + H2O <=> alpha,alpha-Trehalose + Orthophosphate (R02778, EC 3.1.3.12). Catalysed by trehalose 6-phosphate phosphatase: otsB (BM43_2462).
  (S)-3-Methyl-2-oxopentanoic acid + Enzyme N6-(lipoyl)lysine <=> [Dihydrolipoyllysine-residue (2-methylpropanoyl)transferase] S-(2-methylbutanoyl)dihydrolipoyllysine + CO2 (R04225, EC 1.2.4.4). Catalysed by 2-oxoisovalerate dehydrogenase E1 component subunit alpha: bkdA1 (BM43_7059); 2-oxoisovalerate dehydrogenase E1 component subunit beta: bkdA2 (BM43_7060).
  Prephytoene diphosphate <=> all-trans-Phytoene + Diphosphate (R07270, EC 2.5.1.32). Catalysed by 15-cis-phytoene synthase: hpnD.
  Enzyme N6-(dihydrolipoyl)lysine + NAD+ <=> Enzyme N6-(lipoyl)lysine + NADH + H+ (R07618, EC 1.8.1.4). Catalysed by dihydrolipoyl dehydrogenase: lpdA, lpdV.

Other genes on the map
  plsX (BM43_2420): fatty acid/phospholipid synthesis protein PlsX [K03621; EC 2.3.1.274]
  polS (BM43_795): sorbitol dehydrogenase [K08261; EC 1.1.99.21, 1.1.99.22]
  BM43_5308: beta ureidopropionase [K12251; EC 3.5.1.53]
  BM43_5968: carbon-nitrogen hydrolase family protein [K12251; EC 3.5.1.53]

Modules complete in this genome
  Valine/isoleucine biosynthesis, pyruvate => valine / 2-oxobutanoate => isoleucine (M00019)
  Tryptophan biosynthesis, chorismate => tryptophan (M00023)
  Phenylalanine biosynthesis, chorismate => phenylpyruvate => phenylalanine (M00024)
  Histidine biosynthesis, PRPP => histidine (M00026)
  Glyoxylate cycle (M00012)
  Ubiquinone biosynthesis, prokaryotes, chorismate (+ polyprenyl-PP) => ubiquinol (M00117)
  Pantothenate biosynthesis, valine/L-aspartate => pantothenate (M00119)
  Threonine biosynthesis, aspartate => homoserine => threonine (M00018)
  Heme biosynthesis, plants and bacteria, glutamate => heme (M00121)
  Leucine biosynthesis, 2-oxoisovalerate => 2-oxoisocaproate (M00432)
  dTDP-L-Rha biosynthesis, Glc-1P => dTDP-L-Rha (M00793)

Related pathways
  Glycolysis / Gluconeogenesis; Citrate cycle (TCA cycle); Pentose phosphate pathway; Ascorbate and aldarate metabolism; Steroid biosynthesis; Ubiquinone and other terpenoid-quinone biosynthesis; Arginine biosynthesis; Purine metabolism; Alanine, aspartate and glutamate metabolism; Glycine, serine and threonine metabolism; Monobactam biosynthesis; Cysteine and methionine metabolism; Valine, leucine and isoleucine degradation; Valine, leucine and isoleucine biosynthesis; Lysine biosynthesis; Penicillin and cephalosporin biosynthesis; Carbapenem biosynthesis; Histidine metabolism; Tryptophan metabolism; Phenylalanine, tyrosine and tryptophan biosynthesis; Novobiocin biosynthesis; Phosphonate and phosphinate metabolism; Cyanoamino acid metabolism; Starch and sucrose metabolism; Streptomycin biosynthesis; Polyketide sugar unit biosynthesis; Acarbose and validamycin biosynthesis; Glycerophospholipid metabolism; alpha-Linolenic acid metabolism; Glyoxylate and dicarboxylate metabolism; Butanoate metabolism; Riboflavin metabolism; Pantothenate and CoA biosynthesis; Porphyrin metabolism; Terpenoid backbone biosynthesis; Carotenoid biosynthesis; Sesquiterpenoid and triterpenoid biosynthesis; Biosynthesis of various alkaloids; Biosynthesis of various antibiotics; Biosynthesis of various plant secondary metabolites; Biosynthesis of vancomycin group antibiotics
